Pathway: Glycerolipid metabolism - Coxiella burnetii RSA 493
KEGG pathway cbu00561
Organism: Coxiella burnetii RSA 493 (Prokaryotes > Bacteria > other Gammaproteobacteria > Coxiella)
The steps and any description are KEGG's general ones. This genome's genes are matched to them by orthology.
Class: Metabolism > Lipid metabolism

Reactions
* 1-Acyl-sn-glycerol 3-phosphate => Phosphatidate. Phosphatidate + CoA <=> 1-Acyl-sn-glycerol 3-phosphate + Acyl-CoA (R02241, EC 2.3.1.51). Catalysed by 1-acyl-sn-glycerol-3-phosphate acyltransferase: CBU_0029, CBU_1184.
* Glycerol => sn-Glycerol 3-phosphate. ATP + Glycerol <=> ADP + sn-Glycerol 3-phosphate (R00847, EC 2.7.1.30). Catalysed by glycerol kinase: gplK (CBU_0932).
* Acyl phosphate + sn-Glycerol 3-phosphate => 1-Acyl-sn-glycerol 3-phosphate. Acyl phosphate + sn-Glycerol 3-phosphate <=> 1-Acyl-sn-glycerol 3-phosphate + Orthophosphate (R12241, EC 2.3.1.275). Catalysed by acyl phosphate:glycerol-3-phosphate acyltransferase: CBU_1239.
* Acyl-[acyl-carrier protein] => Acyl phosphate. Acyl-[acyl-carrier protein] + Orthophosphate <=> Acyl phosphate + Acyl-carrier protein (R12240, EC 2.3.1.274). Catalysed by phosphate acyltransferase: plsX (CBU_0492).
